Lactobacillus brevis strain SF9B (Tjmoutinho/Lactobacillus): Nicotinate and nicotinamide metabolism
Organism: Levilactobacillus brevis
12 reactions and 9 genes.
The model file names no subsystems; reactions are grouped by the subsystem or pathway that their identifiers have in BiGG, VMH, KEGG or MetaCyc, so a group may be only a fragment of its pathway.

1. ATP:NAD+ 2'-phosphotransferase, EC 2.7.1.23
   ATP + NAD <=> NADP + ADP + H+  (cytosol)
   Genes: 1580_._169_._peg_._1659

2. Nicotinate D-ribonucleotide phosphohydrolase, EC 3.1.3.5
   H2O + Nicotinate ribonucleotide => Phosphate + Nicotinate D-ribonucleoside  (cytosol)
   Genes: 1580_._169_._peg_._252

3. Nicotinate D-ribonucleoside:orthophosphate ribosyltransferase, EC 2.4.2.1
   Phosphate + Nicotinate D-ribonucleoside <=> H+ + Niacin + Ribose 1-phosphate  (cytosol)
   Genes: 1580_._169_._peg_._551

4. Nicotinate D-ribonucleotide:diphosphate phosphoribosyltransferase, EC 2.4.2.11
   PPi + Nicotinate ribonucleotide <=> PRPP + Niacin  (cytosol)
   Genes: 1580_._169_._peg_._1554

5. Nicotinate-nucleotide:pyrophosphate phosphoribosyltransferase (carboxylating), EC 2.4.2.19
   H+ + PRPP + Quinolinate => CO2 + PPi + Nicotinate ribonucleotide  (cytosol)
   Genes: 1580_._169_._peg_._588

6. ATP:nicotinamide-nucleotide adenylyltransferase, EC 2.7.7.1, 2.7.7.18
   ATP + Nicotinate ribonucleotide <=> PPi + Deamido-NAD  (cytosol)
   Genes: 1580_._169_._peg_._1833 or 1580_._169_._peg_._1833

7. deamido-NAD+:ammonia ligase (AMP-forming), EC 6.3.1.5, 6.3.5.1
   ATP + NH3 + Deamido-NAD => NAD + PPi + AMP + 2 H+  (cytosol)
   Genes: 1580_._169_._peg_._1555

8. N-Ribosylnicotinamide:orthophosphate ribosyltransferase, EC 2.4.2.1
   Phosphate + N-Ribosylnicotinamide <=> H+ + Nicotinamide + Ribose 1-phosphate  (cytosol)
   Genes: 1580_._169_._peg_._551

9. Nicotinamide amidohydrolase, EC 3.5.1.19, 3.5.1.4
   H2O + Nicotinamide => NH3 + Niacin  (cytosol)
   Genes: 1580_._169_._peg_._379

10. Nicotinamide ribonucleotide phosphohydrolase, EC 3.1.3.5
   H2O + Nicotinamide ribonucleotide => Phosphate + N-Ribosylnicotinamide  (cytosol)
   Genes: 1580_._169_._peg_._252

11. ATP:N-ribosylnicotinamide 5'-phosphotransferase, EC 2.7.1.22
   ATP + N-Ribosylnicotinamide <=> ADP + H+ + Nicotinamide ribonucleotide  (cytosol)
   Genes: 1580_._169_._peg_._2260

12. ATP:nicotinamide-nucleotide adenylyltransferase, EC 2.7.7.1, 2.7.7.18
   ATP + Nicotinamide ribonucleotide <=> NAD + PPi  (cytosol)
   Genes: 1580_._169_._peg_._1833

Genes: 1580_._169_._peg_._252, 1580_._169_._peg_._588, 1580_._169_._peg_._379, 1580_._169_._peg_._1833, 1580_._169_._peg_._551, 1580_._169_._peg_._1554, 1580_._169_._peg_._2260, 1580_._169_._peg_._1659, 1580_._169_._peg_._1555